One subsystem of Model Exported from COBRA Toolbox (hongzhonglu/yeast_GEM_multi_omics_analysis), a genome-scale metabolic model of Saccharomyces cerevisiae S288C: 13 reactions.

1. H2O transport, cytoplasm-vacuolar membrane
   H2O (s_0803) <=> H2O (s_2976)  (cytoplasm)

2. H+ transport, cytoplasm-vacuolar membrane
   H+ (s_0794) <=> H+ (s_3164)  (cytoplasm)

3. ATP transport, cytoplasm-vacuolar membrane
   ATP (s_0434) <=> ATP (s_3341)  (cytoplasm)

4. ADP transport, cytoplasm-vacuolar membrane
   ADP (s_0394) <=> ADP (s_3342)  (cytoplasm)

5. carbon dioxide transport, cytoplasm-vacuolar membrane
   CO2 (s_0456) <=> CO2 (s_3165)  (cytoplasm)

6. 1-phosphatidyl-1D-myo-inositol 3,5-bisphosphate (1-16:0, 2-16:1) transport, vacuolar membrane-cytoplasm
   1-phosphatidyl-1D-myo-inositol 3,5-bisphosphate (1-16:0, 2-16:1) (s_3416) <=> 1-phosphatidyl-1D-myo-inositol 3,5-bisphosphate (1-16:0, 2-16:1) (s_3600)  (cytoplasm)

7. 1-phosphatidyl-1D-myo-inositol 3,5-bisphosphate (1-16:1, 2-16:1) transport, vacuolar membrane-cytoplasm
   1-phosphatidyl-1D-myo-inositol 3,5-bisphosphate (1-16:1, 2-16:1) (s_3417) <=> 1-phosphatidyl-1D-myo-inositol 3,5-bisphosphate (1-16:1, 2-16:1) (s_3601)  (cytoplasm)

8. 1-phosphatidyl-1D-myo-inositol 3,5-bisphosphate (1-18:0, 2-16:1) transport, vacuolar membrane-cytoplasm
   1-phosphatidyl-1D-myo-inositol 3,5-bisphosphate (1-18:0, 2-16:1) (s_3418) <=> 1-phosphatidyl-1D-myo-inositol 3,5-bisphosphate (1-18:0, 2-16:1) (s_3602)  (cytoplasm)

9. 1-phosphatidyl-1D-myo-inositol 3,5-bisphosphate (1-18:1, 2-16:1) transport, vacuolar membrane-cytoplasm
   1-phosphatidyl-1D-myo-inositol 3,5-bisphosphate (1-18:1, 2-16:1) (s_3419) <=> 1-phosphatidyl-1D-myo-inositol 3,5-bisphosphate (1-18:1, 2-16:1) (s_3603)  (cytoplasm)

10. 1-phosphatidyl-1D-myo-inositol 3,5-bisphosphate (1-16:0, 2-18:1) transport, vacuolar membrane-cytoplasm
   1-phosphatidyl-1D-myo-inositol 3,5-bisphosphate (1-16:0, 2-18:1) (s_3420) <=> 1-phosphatidyl-1D-myo-inositol 3,5-bisphosphate (1-16:0, 2-18:1) (s_3604)  (cytoplasm)

11. 1-phosphatidyl-1D-myo-inositol 3,5-bisphosphate (1-16:1, 2-18:1) transport, vacuolar membrane-cytoplasm
   1-phosphatidyl-1D-myo-inositol 3,5-bisphosphate (1-16:1, 2-18:1) (s_3421) <=> 1-phosphatidyl-1D-myo-inositol 3,5-bisphosphate (1-16:1, 2-18:1) (s_3605)  (cytoplasm)

12. 1-phosphatidyl-1D-myo-inositol 3,5-bisphosphate (1-18:0, 2-18:1) transport, vacuolar membrane-cytoplasm
   1-phosphatidyl-1D-myo-inositol 3,5-bisphosphate (1-18:0, 2-18:1) (s_3422) <=> 1-phosphatidyl-1D-myo-inositol 3,5-bisphosphate (1-18:0, 2-18:1) (s_3606)  (cytoplasm)

13. 1-phosphatidyl-1D-myo-inositol 3,5-bisphosphate (1-18:1, 2-18:1) transport, vacuolar membrane-cytoplasm
   1-phosphatidyl-1D-myo-inositol 3,5-bisphosphate (1-18:1, 2-18:1) (s_3423) <=> 1-phosphatidyl-1D-myo-inositol 3,5-bisphosphate (1-18:1, 2-18:1) (s_3607)  (cytoplasm)

Subsystem: Transport [c, vm]